AGORA2 Staphylococcus aureus subsp aureus 132: ROS detoxification
Organism: Staphylococcus aureus subsp aureus 132
3 reactions and 8 genes.

- 2 H+ + 2 superoxide → Hydrogen peroxide + O2 in the cytosol. Superoxide Dismutase (EC 1.15.1.1), encoded by (SA132E_RS0109090 or SA132E_RS0101020) or (SA132E_RS0101020 or SA132E_RS0109090). KEGG R00275; MetaNetX MNXR104498.
- Hydrogen peroxide + Reduced thioredoxin → 2 H2O + Oxidized thioredoxin in the cytosol. hydrogen peroxide reductase (thioredoxin) (EC 1.11.1.7), encoded by SA132E_RS0106165 or SA132E_RS0104880 or SA132E_RS0104915 or SA132E_RS0111105 or SA132E_RS0114320. MetaNetX MNXR84323.
- 2 Hydrogen peroxide → 2 H2O + O2 in the cytosol. Hydrogen-Peroxide:Hydrogen-Peroxide Oxidoreductase Ec:1.11.1.6, encoded by SA132E_RS0107585. MetaNetX MNXR1045.

Genes: SA132E_RS0109090, SA132E_RS0101020, SA132E_RS0106165, SA132E_RS0104880, SA132E_RS0104915, SA132E_RS0111105, SA132E_RS0114320, SA132E_RS0107585